Biopterin metabolism in Homo sapiens
Subsystem of blankName (saracardoso/Metabolic_Models), a genome-scale metabolic model of Homo sapiens. It holds 27 reactions and 12 genes.

1. MAR04160, EC 3.5.4.16
   GTP + H2O → 6-[(1S,2R)-1,2-dihydroxy-3-triphosphooxypropyl]-7,8-dihydropterin + formate + H+  (cytosol)
   Genes: GCH1
   Evidence: PMID 10727395
   KEGG R00424; MetaNetX MNXR100453

2. MAR04163, EC 4.2.3.12
   6-[(1S,2R)-1,2-dihydroxy-3-triphosphooxypropyl]-7,8-dihydropterin → 6-pyruvoyltetrahydropterin + triphosphate  (cytosol)
   Genes: PTS
   Evidence: PMID 7493990
   KEGG R04286; MetaNetX MNXR103331

3. MAR04165, EC 1.1.1.153
   6-pyruvoyltetrahydropterin + 2 H+ + 2 NADPH ⇌ 2 NADP+ + tetrahydrobiopterin  (cytosol)
   Genes: SPR
   KEGG R08208

4. MAR04523, EC 1.5.1.34
   dihydrobiopterin + H+ + NADPH ⇌ NADP+ + tetrahydrobiopterin  (cytosol)
   Genes: QDPR
   Evidence: PMID 7317032
   KEGG R01794; MetaNetX MNXR105334, MNXR107173

5. L-Tryptophan, Tetrahydrobiopterin:Oxygen Oxidoreductase (5-Hydroxylating), EC 1.14.16.4
   O2 + tetrahydrobiopterin + tryptophan → 5-hydroxy-L-tryptophan + dihydrobiopterin + H2O  (cytosol)
   Genes: TPH1 or TPH2

6. MAR08740
   5-methyl-THF + dihydrobiopterin → 5,10-methylene-THF + H+ + tetrahydrobiopterin  (cytosol)
   MetaNetX MNXR97459 Closed in the default model.

7. MAR04166, EC 1.1.1.153, 1.1.1.220
   6-pyruvoyltetrahydropterin + H+ + NADPH → 6-lactoyl-5,6,7,8-tetrahydropterin + NADP+  (cytosol)
   Genes: SPR
   Evidence: PMID 1883349, 2511841
   KEGG R04285; MetaNetX MNXR105367 Closed in the default model.

8. MAR04167, EC 1.1.1.153
   6-lactoyl-5,6,7,8-tetrahydropterin + H+ + NADPH → NADP+ + tetrahydrobiopterin  (cytosol)
   Genes: SPR
   Evidence: PMID 1883349
   KEGG R01813; MetaNetX MNXR105336 Closed in the default model.

9. MAR04816, EC 3.1.3.1
   6-[(1S,2R)-1,2-dihydroxy-3-triphosphooxypropyl]-7,8-dihydropterin + 3 H2O → dihydroneopterin + 2 H+ + 3 Pi  (cytosol)
   Genes: ALPL or ALPP or ALPG or ALPI
   Evidence: PMID 1730777
   KEGG R04620; MetaNetX MNXR95665 Closed in the default model.

10. MAR04817, EC 3.5.4.16
   2,5-diamino-6-(5-triphosphoryl-3,4-trihydroxy-2-oxopentyl)-amino-4-oxopyrimidine ⇌ 6-[(1S,2R)-1,2-dihydroxy-3-triphosphooxypropyl]-7,8-dihydropterin + H2O  (cytosol)
   Genes: GCH1
   Evidence: PMID 10727395
   KEGG R04639; MetaNetX MNXR105370

11. MAR04833, EC 3.5.4.16
   2,5-diaminopyrimidine nucleoside triphosphate + formate + H+ ⇌ formamidopyrimidine nucleoside triphosphate + H2O  (cytosol)
   Genes: GCH1
   Evidence: PMID 10727395
   KEGG R05046; MetaNetX MNXR105382

12. MAR04162, EC 3.5.4.16
   GTP + H2O → 6-[(1S,2R)-1,2-dihydroxy-3-triphosphooxypropyl]-7,8-dihydropterin + formate + H+  (nucleus)
   Genes: GCH1
   Evidence: PMID 10727395
   KEGG R00424; MetaNetX MNXR100453

13. MAR04818, EC 3.5.4.16
   2,5-diamino-6-(5-triphosphoryl-3,4-trihydroxy-2-oxopentyl)-amino-4-oxopyrimidine ⇌ 6-[(1S,2R)-1,2-dihydroxy-3-triphosphooxypropyl]-7,8-dihydropterin + H2O  (nucleus)
   Genes: GCH1
   Evidence: PMID 10727395
   KEGG R04639; MetaNetX MNXR105370

14. MAR08738, EC 4.2.3.12
   6-[(1S,2R)-1,2-dihydroxy-3-triphosphooxypropyl]-7,8-dihydropterin → 6-pyruvoyltetrahydropterin + triphosphate  (nucleus)
   Genes: PTS
   KEGG R04286; MetaNetX MNXR103331

15. MAR08739, EC 1.1.1.153
   6-pyruvoyltetrahydropterin + 2 H+ + 2 NADPH → 2 NADP+ + tetrahydrobiopterin  (nucleus)
   Genes: SPR
   KEGG R08208; MetaNetX MNXR104500

16. MAR04834, EC 3.5.4.16
   2,5-diaminopyrimidine nucleoside triphosphate + formate + H+ ⇌ formamidopyrimidine nucleoside triphosphate + H2O  (nucleus)
   Genes: GCH1
   Evidence: PMID 10727395
   KEGG R05046; MetaNetX MNXR105382

17. MAR04169, EC 3.5.4.16
   GTP + H2O → formamidopyrimidine nucleoside triphosphate  (cytosol)
   Genes: GCH1
   Evidence: PMID 10727395
   KEGG R00428; MetaNetX MNXR105308

18. MAR04170, EC 3.5.4.16
   GTP + H2O → formamidopyrimidine nucleoside triphosphate  (nucleus)
   Genes: GCH1
   Evidence: PMID 10727395
   KEGG R00428; MetaNetX MNXR105308

19. MAR04539, EC 4.2.1.96
   4alpha-hydroxytetrahydrobiopterin → H2O + O2-4a-cyclic-tetrahydrobiopterin  (cytosol)
   Genes: PCBD2 or PCBD1
   Evidence: PMID 10727395, 8921004, 10727395, 10727395, 10727395
   MetaNetX MNXR103536 Closed in the default model.

20. MAR04541, EC 4.2.1.96
   O2-4a-cyclic-tetrahydrobiopterin → quinonoid dihydrobiopterin  (cytosol)
   Genes: PCBD2 or PCBD1
   MetaNetX MNXR103715 Closed in the default model.

21. MAR04543, EC 4.2.1.96
   4alpha-hydroxytetrahydrobiopterin ⇌ H2O + quinonoid dihydrobiopterin  (cytosol)
   Genes: PCBD2 or PCBD1
   Evidence: PMID 1988938, 1355046, 10727395
   KEGG R04734; MetaNetX MNXR103474

22. MAR04540, EC 4.2.1.96
   4alpha-hydroxytetrahydrobiopterin → H2O + O2-4a-cyclic-tetrahydrobiopterin  (nucleus)
   Genes: PCBD2 or PCBD1
   Evidence: PMID 10727395, 8921004, 10727395, 10727395, 10727395
   MetaNetX MNXR103536 Closed in the default model.

23. MAR04542, EC 4.2.1.96
   O2-4a-cyclic-tetrahydrobiopterin → quinonoid dihydrobiopterin  (nucleus)
   Genes: PCBD2 or PCBD1
   Evidence: PMID 8921004
   MetaNetX MNXR103715 Closed in the default model.

24. MAR04544, EC 4.2.1.96
   4alpha-hydroxytetrahydrobiopterin → H2O + quinonoid dihydrobiopterin  (nucleus)
   Genes: PCBD2 or PCBD1
   Evidence: PMID 1988938, 1355046, 10727395
   KEGG R04734; MetaNetX MNXR103474 Closed in the default model.

25. MAR04835, EC 3.5.4.16
   2,5-diamino-6-(5-triphosphoryl-3,4-trihydroxy-2-oxopentyl)-amino-4-oxopyrimidine ⇌ 2,5-diaminopyrimidine nucleoside triphosphate  (cytosol)
   Genes: GCH1
   Evidence: PMID 10727395
   KEGG R05048; MetaNetX MNXR105383

26. MAR04836, EC 3.5.4.16
   2,5-diamino-6-(5-triphosphoryl-3,4-trihydroxy-2-oxopentyl)-amino-4-oxopyrimidine ⇌ 2,5-diaminopyrimidine nucleoside triphosphate  (nucleus)
   Genes: GCH1
   Evidence: PMID 10727395
   KEGG R05048; MetaNetX MNXR105383

27. MAR08538, EC 4.2.1.96
   4alpha-hydroxytetrahydrobiopterin → dihydrobiopterin + H2O  (cytosol)
   Genes: PCBD2 or PCBD1
   KEGG R04734; MetaNetX MNXR104802 Closed in the default model.